Aminobenzoate degradation in Bacillus atrophaeus 1013 1
Subsystem of AGORA2 Bacillus atrophaeus 1013 1, a genome-scale metabolic model of Bacillus atrophaeus 1013 1, version 2.01. It holds 4 reactions and 9 genes.

1. 4 hydroxybenzoate carboxy lyase phenol forming (4HBZCL)
   4-hydroxybenzoate + H+ <-> CO2 + Phenol  (cytosol)
   Genes: WP_003327937.1 or BATR131_RS02405

2. 4-Nitrophenyl phosphate phosphohydrolase (4NTPPH2), EC 3.1.3.1, 3.1.3.2, 3.1.3.41
   4-nitrophenyl phosphate(2-) + H2O -> H+ + phosphate + 4-Hydroxynitrobenzene, p-Nitrophenol  (cytosol)
   Genes: WP_003327981.1 or BATR131_RS00390 or WP_034718108.1 or WP_003327819.1 or BATR131_RS00095

3. Acylamide aminohydrolase (BZAMAH), EC 3.5.1.4
   Benzamide + H2O -> benzoate + Ammonium  (cytosol)
   Genes: BATR131_RS04655

4. Mandelonitrile benzaldehyde-lyase (MNBZALDL)
   Benzaldehyde cyanohydrin <-> Benzaldehyde + hydrogen cyanide  (cytosol)
   Genes: WP_003325673.1

Genes: WP_003327937.1, BATR131_RS02405, WP_003327981.1, BATR131_RS00390, WP_034718108.1, WP_003327819.1, BATR131_RS00095, BATR131_RS04655, WP_003325673.1